Reactions with no subsystem in an organism or community that the file does not name
Subsystem of GCF_964243945.1 (pascalaldo/bigg_models_data), a genome-scale metabolic model of an organism or community that the file does not name. It holds 188 reactions and 7 genes.

- AMP + H2O -> IMP + Ammonia in the cytosol. AMP deaminase, encoded by CLOINNGCF_964243945_16130.
- ATP + Ammonia + UTP -> ADP + CTP + H+ + Phosphate in the cytosol. CTP synthase (NH3), encoded by CLOINNGCF_964243945_02180.
- 0.000223 10-Formyltetrahydrofolate + 0.513689 L-Alanine + 0.000223 S-Adenosyl-L-methionine + 0.295792 L-Arginine + 0.241055 L-Asparagine + 0.241055 L-Aspartate + 54.1248 ATP + 0.005205 Calcium + 0.005205 Chloride + 0.000576 CoA + 0.0001 Co2+ + 0.133508 CTP + 0.000709 Copper + 0.09158 L-Cysteine + 0.026166 DATP + 0.027017 DCTP + 0.027017 DGTP + 0.026166 DTTP + 0.000223 FAD + 0.006715 Fe2+ + 0.007808 Iron (Fe3+) + 0.26316 L-Glutamine + 0.26316 L-Glutamate + 0.612638 Glycine + 0.215096 GTP + 48.6015 H2O + 0.094738 L-Histidine + 0.290529 L-Isoleucine + 0.195193 Potassium + 0.450531 L-Leucine + 0.343161 L-Lysine + 0.153686 L-Methionine + 0.008675 Magnesium + 0.000223 5,10-Methylenetetrahydrofolate + 0.000691 Manganese + 0.0001 Menaquinol 8 + 0.001831 NAD+ + 0.000447 NADP+ + 0.185265 L-Phenylalanine + 0.221055 L-Proline + 0.000223 Pyridoxal 5'-phosphate + 0.000223 Riboflavin C17H20N4O6 + 0.215792 L-Serine + 0.004338 Sulfate + 0.000223 5,6,7,8-Tetrahydrofolate + 0.000223 Thiamine diphosphate + 0.253687 L-Threonine + 0.056843 L-Tryptophan + 0.137896 L-Tyrosine + 0.1 Undecaprenyl-diphospho-N-acetylmuramoyl-(N-acetylglucosamine)-L-ala-D-glu-meso-2,6-diaminopimeloyl-D-ala-D-ala + 0.144104 UTP + 0.423162 L-Valine + 0.000341 Zinc -> 53.95 ADP + 53.95 H+ + 53.9457 Phosphate + 0.773903 Diphosphate in the cytosol. Biomass reaction, no gene assigned.
- N2-Formyl-N1-(5-phospho-D-ribosyl)glycinamide + 2 H+ + 5,6,7,8-Tetrahydrofolate -> N1-(5-Phospho-D-ribosyl)glycinamide + H2O + 5,10-Methenyltetrahydrofolate in the cytosol. FGFT, no gene assigned.
- D-Galactose <-> Alpha D galactose in the cytosol. Aldose 1 epimerase, no gene assigned.
- Alpha D galactose + ATP -> ADP + Alpha-D-Galactose 1-phosphate + H+ in the cytosol. Galactokinase, encoded by CLOINNGCF_964243945_14935.
- ATP + L-Glutamate + Ammonia -> ADP + L-Glutamine + Phosphate in the cytosol. Glutamine synthetase, encoded by CLOINNGCF_964243945_03120.
- H+ + Bicarbonate <-> Carbonic acid in the cytosol. Carboxylic acid dissociation, spontaneous (no gene).
- H+ + NADH + O2 -> Hydrogen peroxide + NAD+ in the cytosol. NADH oxidase (EC 1.6.3.1, 1.6.3.3), encoded by CLOINNGCF_964243945_10055 and CLOINNGCF_964243945_10060.
- S-Adenosyl-L-methionine + ATP + L-Cysteine + 1-deoxy-D-xylulose 5-phosphate + NADPH + L-Tyrosine -> 4-Methyl-5-(2-phosphoethyl)-thiazole + L-Alanine + AMP + CO2 + 4-Cresol + 5'-Deoxyadenosine + 2 H2O + H+ + L-Methionine + NADP+ + Diphosphate in the cytosol. Thiazole phosphate synthesis, no gene assigned.
- Indolepyruvate + L-Phenylalanine <-> Phenylpyruvate + L-Tryptophan in the cytosol. Aromatic amino acid aminotransferase phenylalanine, no gene assigned.
- 2-Aminoethylphosphonate <-> in the extracellular space. EX_2ameph_e, no gene assigned.
- 2 Hydroxymethyl phenol <-> in the extracellular space. 2  Hydroxymethyl phenol exchange, no gene assigned.
- 2 methylpropanoic acid <-> in the extracellular space. 2 methylpropanoic acid exchange, no gene assigned.
- 2-Phosphoglycolate <-> in the extracellular space. 2 Phosphoglycolate exchange, no gene assigned.
- 4-Aminobutanoate <-> in the extracellular space. 4-Aminobutanoate exchange, no gene assigned.
- 5-Dehydro-D-gluconate <-> in the extracellular space. 5-Dehydro-D-gluconate exchange, no gene assigned.
- 5'-deoxyribose <-> in the extracellular space. EX_5drib_e, no gene assigned.
- L-alanine-L-glutamate <-> in the extracellular space. L-alanine-L-glutamate exchange, no gene assigned.
- 3 Hydroxy 4Z decenic acid <-> in the extracellular space. R  3 Hydroxy 4Z decenic acid exchange, no gene assigned.
- 3 Hydroxydodecanoic acid <-> in the extracellular space. R  3 Hydroxydodecanoic acid exchange, no gene assigned.
- Acetoacetate <-> in the extracellular space. Acetoacetate exchange, no gene assigned.
- Acetaldehyde <-> in the extracellular space. Acetaldehyde exchange, no gene assigned.
- N-Acetyl-D-glucosamine <-> in the extracellular space. N-Acetyl-D-glucosamine exchange, no gene assigned.
- N-Acetyl-D-mannosamine <-> in the extracellular space. N-Acetyl-D-mannosamine exchange, no gene assigned.
- R Acetoin <-> in the extracellular space. EX actn R LPAREN e RPAREN, no gene assigned.
- Adenine <-> in the extracellular space. Adenine exchange, no gene assigned.
- Ala L asp L <-> in the extracellular space. Ala L asp L exchange, no gene assigned.
- Ala L glu L <-> in the extracellular space. Ala L glu L exchange, no gene assigned.
- Ala-L-Thr-L <-> in the extracellular space. EX_ala_L_thr__L_e, no gene assigned.
- D-Alanine <-> in the extracellular space. D-Alanine exchange, no gene assigned.
- L-Alanine <-> in the extracellular space. L-Alanine exchange, no gene assigned.
- Ala-Gln <-> in the extracellular space. Ala-gln exchange, no gene assigned.
- Ala-His <-> in the extracellular space. Ala-His exchange, no gene assigned.
- Ala-Leu <-> in the extracellular space. Ala-leu exchange, no gene assigned.
- D-Alanyl-D-alanine <-> in the extracellular space. D-Alanyl-D-alanine exchange, no gene assigned.
- L-alanylglycine <-> in the extracellular space. L-alanylglycine exchange, no gene assigned.
- N-Acetyl-D-glucosamine(anhydrous)N-Acetylmuramic acid <-> in the extracellular space. N-Acetyl-D-glucosamine(anhydrous)N-Acetylmuramic acid exchange, no gene assigned.
- L-Arabinose <-> in the extracellular space. L-Arabinose exchange, no gene assigned.
- Arbutin <-> in the extracellular space. Arbutin exchange, no gene assigned.
- L-Arginine <-> in the extracellular space. L-Arginine exchange, no gene assigned.
- L-Ascorbate <-> in the extracellular space. L-Ascorbate exchange, no gene assigned.
- L-Asparagine <-> in the extracellular space. L-Asparagine exchange, no gene assigned.
- D-Aspartate <-> in the extracellular space. D-Aspartate exchange, no gene assigned.
- L-Aspartate <-> in the extracellular space. L-Aspartate exchange, no gene assigned.
- Beta alanylL alanine <-> in the extracellular space. Beta alanyl L alanine exchange, no gene assigned.
- Beta alanyl beta alanine <-> in the extracellular space. Beta alanyl beta alanine exchange, no gene assigned.
- Beta alanylL glycine <-> in the extracellular space. Beta alanyl L glycine exchange, no gene assigned.
- Beta alanylL leucine <-> in the extracellular space. Beta alanyl L leucine exchange, no gene assigned.
- Beta Alaninamide <-> in the extracellular space. Beta Alaninamide exchange, no gene assigned.
- Benzoate <-> in the extracellular space. Benzoate exchange, no gene assigned.
- Benzaldehyde <-> in the extracellular space. Benzaldehyde exchange, no gene assigned.
- Calcium <-> in the extracellular space. Calcium exchange (EC 3.6.3.8), no gene assigned.
- L-Carnosine <-> in the extracellular space. Exchange reaction for carnosine, no gene assigned.
- Cellobiose <-> in the extracellular space. Cellobiose exchange, no gene assigned.
- Cys Gly <-> in the extracellular space. Cys-Gly exchange, no gene assigned.
- Choline <-> in the extracellular space. Choline exchange, no gene assigned.
- Choline sulfate <-> in the extracellular space. EX chols LPAREN e RPAREN, no gene assigned.
- Citrate <-> in the extracellular space. Citrate exchange, no gene assigned.
- Chloride <-> in the extracellular space. Chloride exchange, no gene assigned.
- CO2 <-> in the extracellular space. CO2 exchange, no gene assigned.
- Carbon monoxide <-> in the extracellular space. EX co LPAREN e RPAREN, no gene assigned.
- Co2+ <-> in the extracellular space. Co2+ exchange, no gene assigned.
- 4-Cresol <-> in the extracellular space. EX_cresol_e, no gene assigned.
- Copper <-> in the extracellular space. Cu2+ exchange, no gene assigned.
- L-Cysteine <-> in the extracellular space. L-Cysteine exchange, no gene assigned.
- 2,3-dihydroxybenzoate <-> in the extracellular space. EX_d23hb_e, no gene assigned.
- Diacetylchitobiose <-> in the extracellular space. EX_dachi_e, no gene assigned.
- Deoxyribose <-> in the extracellular space. Deoxy D Ribose exchange, no gene assigned.
- FAD <-> in the extracellular space. Exchange of Flavin adenine dinucleotide oxidized, no gene assigned.
- Fe2+ <-> in the extracellular space. Fe2+ exchange, no gene assigned.
- Iron (Fe3+) <-> in the extracellular space. Fe3+ exchange, no gene assigned.
- Ferrypyoverdine P putida KT2440 specific <-> in the extracellular space. Ferrypyoverdine  P putida KT2440 specific  exchange, no gene assigned.
- FMN C17H19N4O9P <-> in the extracellular space. FMN exchange, no gene assigned.
- Folate <-> in the extracellular space. EX fol LPAREN e RPAREN, no gene assigned.
- D-Fructose <-> in the extracellular space. D-Fructose exchange, no gene assigned.
- L-fuculose <-> in the extracellular space. EX_fuc_e, no gene assigned.
- Beta D-Galactose <-> in the extracellular space. Beta D-Galactose exchange, no gene assigned.
- D-Galactose <-> in the extracellular space. D-Galactose exchange, no gene assigned.
- D Galactosamine C6H13NO5 <-> in the extracellular space. D Galactosamine exchange, no gene assigned.
- Galactitol <-> in the extracellular space. Galactitol exchange, no gene assigned.
- D-Glucosamine <-> in the extracellular space. D-Glucosamine exchange, no gene assigned.
- D-Glucose <-> in the extracellular space. D-Glucose exchange, no gene assigned.
- Alpha D-glucose <-> in the extracellular space. EX_glc__aD_e, no gene assigned.
- L-Glutamine <-> in the extracellular space. L-Glutamine exchange, no gene assigned.
- L-Glutamate <-> in the extracellular space. L-Glutamate exchange, no gene assigned.
- Gly asn L <-> in the extracellular space. Gly asn L exchange, no gene assigned.
- Gly asp L <-> in the extracellular space. Gly asp L exchange, no gene assigned.
- Gly-Cys <-> in the extracellular space. Gly-cys exchange, no gene assigned.
- Glycine <-> in the extracellular space. Glycine exchange, no gene assigned.
- Gly-Gln <-> in the extracellular space. EX_gly_gln_e, no gene assigned.
- Gly glu L <-> in the extracellular space. Gly glu L exchange, no gene assigned.
- Gly-Leu <-> in the extracellular space. EX_gly_leu_e, no gene assigned.
- Gly-Met <-> in the extracellular space. Gly-met exchange, no gene assigned.
- Gly-Phe <-> in the extracellular space. Gly-Phe exchange, no gene assigned.
- Gly pro L C7H12N2O3 <-> in the extracellular space. Gly pro L exchange, no gene assigned.
- Gly-Tyr <-> in the extracellular space. Gly-tyr exchange, no gene assigned.
- Glycine betaine <-> in the extracellular space. Glycine betaine exchange, no gene assigned.
- Glycerol 3-phosphate <-> in the extracellular space. Glycerol 3-phosphate exchange, no gene assigned.
- Glycolate <-> in the extracellular space. Glycolate exchange, no gene assigned.
- Glycine-glycine-glutamine tripeptide <-> in the extracellular space. EX_glyglygln_e, no gene assigned.
- Reduced glutathione <-> in the extracellular space. Reduced glutathione exchange, no gene assigned.
- Guanine <-> in the extracellular space. Guanine exchange, no gene assigned.
- H2O <-> in the extracellular space. H2O exchange, no gene assigned.
- Hydrogen sulfide <-> in the extracellular space. Hydrogen sulfide exchange, no gene assigned.
- H+ <-> in the extracellular space. H+ exchange, no gene assigned.
- Hydroxylamine <-> in the extracellular space. EX_ham_e, no gene assigned.
- L-Histidine <-> in the extracellular space. L-Histidine exchange, no gene assigned.
- Hydroquinone <-> in the extracellular space. Hydroquinone exchange, no gene assigned.
- Hypoxanthine <-> in the extracellular space. Hypoxanthine exchange, no gene assigned.
- L-Isoleucine <-> in the extracellular space. L-Isoleucine exchange, no gene assigned.
- Myo-Inositol <-> in the extracellular space. Myo-Inositol exchange, no gene assigned.
- Iron bound extracellular staphyloferrin A <-> in the extracellular space. EX_istfrnA_e, no gene assigned.
- Iron bound extracellular staphyloferrin B <-> in the extracellular space. EX_istfrnB_e, no gene assigned.
- Isovalerate <-> in the extracellular space. EX_ival_e, no gene assigned.
- Potassium <-> in the extracellular space. K+ exchange, no gene assigned.
- L-Lactate <-> in the extracellular space. L-Lactate exchange, no gene assigned.
- Lactose <-> in the extracellular space. Lactose exchange, no gene assigned.
- L-Leucine <-> in the extracellular space. L-Leucine exchange, no gene assigned.
- L-Lysine <-> in the extracellular space. L-Lysine exchange, no gene assigned.
- Lysine-glutamine-glycine tripeptide <-> in the extracellular space. EX_lysglugly_e, no gene assigned.
- 4-methylphenol <-> in the extracellular space. EX_m4po_e, no gene assigned.
- Alpha Methyl D glucoside <-> in the extracellular space. Alpha Methyl D glucoside exchange, no gene assigned.
- L-Malate <-> in the extracellular space. L-Malate exchange, no gene assigned.
- Maltose <-> in the extracellular space. Maltose exchange, no gene assigned.
- Maltoheptaose <-> in the extracellular space. EX malthp LPAREN e RPAREN, no gene assigned.
- Maltohexaose <-> in the extracellular space. Maltohexaose exchange, no gene assigned.
- Maltotriose <-> in the extracellular space. Maltotriose exchange, no gene assigned.
- D-Mannose <-> in the extracellular space. D-Mannose exchange, no gene assigned.
- 2(alpha-D-Mannosyl)-D-glycerate <-> in the extracellular space. 2(alpha-D-Mannosyl)-D-glycerate exchange, no gene assigned.
- Beta Methylglucoside <-> in the extracellular space. Beta Methylglucoside exchange, no gene assigned.
- Methanol <-> in the extracellular space. Methanol exchange, no gene assigned.
- Met L ala L C8H16N2O3S <-> in the extracellular space. Met L ala L exchange, no gene assigned.
- D-Methionine <-> in the extracellular space. D-Methionine exchange, no gene assigned.
- L-Methionine <-> in the extracellular space. L-Methionine exchange, no gene assigned.
- L Methionine S oxide <-> in the extracellular space. L Methionine S oxide exchange, no gene assigned.
- L-methionine-R-sulfoxide <-> in the extracellular space. L-methionine-R-sulfoxide exchange, no gene assigned.
- L-Methionine Sulfoxide <-> in the extracellular space. L-Methionine S-oxide exchange, no gene assigned.
- Magnesium <-> in the extracellular space. Mg exchange, no gene assigned.
- Manganese <-> in the extracellular space. Mn2+ exchange, no gene assigned.
- D-Mannitol <-> in the extracellular space. D-Mannitol exchange, no gene assigned.
- Methanesulfonate <-> in the extracellular space. Methanesulfonate exchange, no gene assigned.
- Ammonium <-> in the extracellular space. Ammonia exchange, no gene assigned.
- Nitrite <-> in the extracellular space. Nitrite exchange, no gene assigned.
- Nitrate <-> in the extracellular space. Nitrate exchange, no gene assigned.
- O2 <-> in the extracellular space. O2 exchange, no gene assigned.
- L-Phenylalanine <-> in the extracellular space. L-Phenylalanine exchange, no gene assigned.
- Protoheme <-> in the extracellular space. Protoheme exchange, no gene assigned.
- Phosphate <-> in the extracellular space. Phosphate exchange, no gene assigned.
- Phosphonate <-> in the extracellular space. EX_ppat_e, no gene assigned.
- L-Proline <-> in the extracellular space. L-Proline exchange, no gene assigned.
- L-Prolinylglycine <-> in the extracellular space. L-Prolinylglycine exchange, no gene assigned.
- Proline-histidine-glutamine tripeptide <-> in the extracellular space. EX_prohisglu_e, no gene assigned.
- Putrescine <-> in the extracellular space. Putrescine exchange, no gene assigned.
- Pyoverdine P putida specific <-> in the extracellular space. Pyoverdine  P putida specific  exchange, no gene assigned.
- Raffinose <-> in the extracellular space. Raffinose exchange, no gene assigned.
- D-Ribose <-> in the extracellular space. D-Ribose exchange, no gene assigned.
- Riboflavin C17H20N4O6 <-> in the extracellular space. Riboflavin exchange, no gene assigned.
- Salicin <-> in the extracellular space. Salicin exchange, no gene assigned.
- D-Sorbitol <-> in the extracellular space. D-Sorbitol exchange, no gene assigned.
- Selenate <-> in the extracellular space. Selenate exchange, no gene assigned.
- D-Serine <-> in the extracellular space. D-Serine exchange, no gene assigned.
- L-Serine <-> in the extracellular space. L-Serine exchange, no gene assigned.
- Serine-glutamine-glycine tripeptide <-> in the extracellular space. EX_serglugly_e, no gene assigned.
- Selenite <-> in the extracellular space. Selenite exchange, no gene assigned.
- Sulfate <-> in the extracellular space. Sulfate exchange, no gene assigned.
- Spermidine <-> in the extracellular space. Spermidine exchange, no gene assigned.
- Staphyloferrin A <-> in the extracellular space. EX_stfrnA_e, no gene assigned.
- Staphyloferrin B <-> in the extracellular space. EX_stfrnB_e, no gene assigned.
- Sucrose <-> in the extracellular space. Sucrose exchange, no gene assigned.
- Sulfoacetate <-> in the extracellular space. Sulfoacetate exchange, no gene assigned.
- Tagatose <-> in the extracellular space. EX_tgt_e, no gene assigned.
- Thiamin <-> in the extracellular space. Thiamin exchange, no gene assigned.
- L-Threonine <-> in the extracellular space. L-Threonine exchange, no gene assigned.
- Thymine <-> in the extracellular space. Thymine exchange, no gene assigned.
- Trimethylamine <-> in the extracellular space. EX_tmam_e, no gene assigned.
- Trehalose <-> in the extracellular space. Trehalose exchange, no gene assigned.
- L-Tryptophan <-> in the extracellular space. L-Tryptophan exchange, no gene assigned.
- L-Tyrosine <-> in the extracellular space. L-Tyrosine exchange, no gene assigned.
- Uracil <-> in the extracellular space. Uracil exchange, no gene assigned.
- Urea <-> in the extracellular space. Urea exchange, no gene assigned.
- L-Valine <-> in the extracellular space. L-Valine exchange, no gene assigned.
- Xanthine <-> in the extracellular space. Xanthine exchange, no gene assigned.
- D-Xylose <-> in the extracellular space. D-Xylose exchange, no gene assigned.
- Zinc <-> in the extracellular space. Zinc exchange, no gene assigned.
- 2-(alpha-Hydroxyethyl)thiamine diphosphate + 2-Oxobutanoate -> (S)-2-Aceto-2-hydroxybutanoate + H+ + Thiamine diphosphate in the cytosol. 2-aceto-2-hydroxybutanoate synthase, encoded by CLOINNGCF_964243945_11990.
- 2 H+ + Pyruvate + Thiamine diphosphate -> 2-(alpha-Hydroxyethyl)thiamine diphosphate + CO2 in the cytosol. Pyruvate acetaldehydetransferase (decarboxylating), encoded by CLOINNGCF_964243945_11990.
- 2-(alpha-Hydroxyethyl)thiamine diphosphate + Pyruvate -> (S)-2-Acetolactate + H+ + Thiamine diphosphate in the cytosol. Acetolactate synthase, encoded by CLOINNGCF_964243945_11990.

Genes: CLOINNGCF_964243945_11990, CLOINNGCF_964243945_16130, CLOINNGCF_964243945_02180, CLOINNGCF_964243945_14935, CLOINNGCF_964243945_03120, CLOINNGCF_964243945_10055, CLOINNGCF_964243945_10060